One subsystem of model (SysBioChalmers/EnzymeConstrained_humanModels), a genome-scale metabolic model of Homo sapiens: 4 reactions and 2 genes.

reaction | equation | compartment | EC | gene rule | PMID
HMR_8613 | 2 aquacob(III)alamin + H+ + NADH -> 2 cob(II)alamin + 2 H2O + NAD+ | cytosol | - | - | -
HMR_8615 | ATP + cob(II)alamin + H+ <-> cob(I)alamin + triphosphate | mitochondria | 2.5.1.17 | MMAB or ENSG00000151611 | -
HMR_8616 | ATP + cob(I)alamin + H+ <-> cobamide-coenzyme + triphosphate | mitochondria | 2.5.1.17 | MMAB or ENSG00000151611 | -
Cob(I)Alamin Adenosyltransferase, Mitochondrial | ATP + cob(I)alamin + H+ <-> cobamide-coenzyme + triphosphate | mitochondria | 2.5.1.17 | ENSG00000151611 | 12438653, 14633777, 6313022

Genes: MMAB, ENSG00000151611

Subsystem: Vitamin B12 metabolism